Biosynthesis of unsaturated fatty acids in Candidatus Kinetoplastibacterium crithidii TCC036E
Subsystem of Path2Models BMID000000142795, a genome-scale metabolic model of Candidatus Kinetoplastibacterium crithidii TCC036E. It holds 8 reactions and 6 genes.
The model assigns no subsystems; reactions are grouped by the KEGG pathway of their KEGG reaction, so a group may be only a fragment of its pathway. Arrows are two-way because the pipeline did not curate directions.

- H(+) + NADH(2-) + (2E)-Octadecenoyl-[acp] ⇌ Octadecanoyl-[acyl-carrier protein] + NAD(+) in the intracellular. R07765 (EC 1.3.1.93), encoded by CDEE_0024.
- Oleoyl-[acyl-carrier protein] + 2 H2O + an oxidized electron acceptor ⇌ Octadecanoyl-[acyl-carrier protein] + AH2 + dioxygen in the intracellular. Acyl-[acyl-carrier-protein],hydrogen-donor:oxygen oxidoreductase (EC 1.14.19.2), encoded by CDEE_0481.
- 2 H(+) + 2 ferrocytochrome b5 + stearoyl-CoA(4-) + dioxygen ⇌ 2 ferricytochrome b5 + 2 H2O + oleoyl-CoA(4-) in the intracellular. steroyl-CoA,hydrogen-donor:oxygen oxidoreductase (EC 1.14.19.1), encoded by CDEE_0481.
- H2O + (2E)-Octadecenoyl-[acp] ⇌ 3-Hydroxyoctadecanoyl-[acp] in the intracellular. R07764 (EC 4.2.1.134), encoded by CDEE_0590.
- H(+) + 3-Oxostearoyl-[acp] + NADPH ⇌ 3-Hydroxyoctadecanoyl-[acp] + NADP(+) in the intracellular. R07763 (EC 1.1.1.100), encoded by CDEE_0756.
- H(+) + 3-oxooctadecanoyl-CoA(4-) + NADPH ⇌ 3-hydroxyoctadecanoyl-CoA(4-) + NADP(+) in the intracellular. R07759 (EC 1.1.1.-, 1.1.1.211, 1.1.1.330), encoded by CDEE_0756.
- CO(2) + 3-Oxostearoyl-[acp] + holo-[acyl-carrier protein] ⇌ carboxyacetyl-[acyl-carrier protein] + palmitoyl-[acyl-carrier protein] in the intracellular. R07762 (EC 2.3.1.179, 2.3.1.199, 2.3.1.41), encoded by CDEE_0754.
- H2O + palmitoyl-CoA ⇌ H(+) + palmitate + CoA in the intracellular. Palmitoyl-CoA hydrolase (EC 3.1.2.2, 3.1.2.22), encoded by CDEE_0336.